Carbohydrates and related molecules in an organism or community that the file does not name
Subsystem of SRR9219985.asm1 (Gibbons-Lab/2021_microbiome_course_data), a genome-scale metabolic model of an organism or community that the file does not name. It holds 17 reactions and 15 genes.
The model file names no subsystems; reactions are grouped by the subsystem or pathway that their identifiers have in BiGG, VMH, KEGG or MetaCyc, so a group may be only a fragment of its pathway.

- H2O + NAD+ + Propanal → 2 H+ + NADH + Propionate (n-C3:0) in the cytosol. Aldehyde dehydrogenase  propanal  NAD, encoded by k141_132_7. MetaNetX MNXR95751.
- Aminoacetaldehyde C2H5NO + H2O + NAD+ → Glycine + 2 H+ + NADH in the cytosol. Aldehyde dehydrogenase  aminoacetaldehyde  NAD, encoded by k141_132_7. MetaNetX MNXR95752.
- H2O + NAD+ + Pentanal → 2 H+ + NADH + Pentanoate in the cytosol. Aldehyde dehydrogenase  pentanal  NAD (EC 1.2.1.19, 1.2.1.24, 1.2.1.3), encoded by k141_132_7. MetaNetX MNXR95757.
- H2O + Hexanal + NAD+ → 2 H+ + Hexanoate (n-C6:0) + NADH in the cytosol. Aldehyde dehydrogenase  hexanal  NAD (EC 1.2.1.3, 1.2.1.36, 1.2.1.48, 1.2.1.5), encoded by k141_132_7. MetaNetX MNXR95758.
- Cellobiose + H2O → 2 D-Glucose in the extracellular space. Beta glucosidase  cellobiose (EC 3.2.1.21, 3.2.1.74), encoded by k141_40_27 or k141_71_60. KEGG R00306, R06104; MetaNetX MNXR96241.
- H2O + Alpha Methyl D glucoside → D-Glucose + Methanol in the extracellular space. Beta glucosidase  methyl alpha D glucoside (EC 3.2.1.21), encoded by k141_40_27. MetaNetX MNXR142673.
- H2O + Beta Methylglucoside → D-Glucose + Methanol in the extracellular space. Beta glucosidase (EC 3.2.1.21), encoded by k141_40_27. MetaNetX MNXR96248.
- D Galactarate → 5 Dehydro 4 deoxy D glucarate + H2O in the cytosol. Galactarate dehydratase (EC 4.2.1.42), encoded by k141_169_58. Rhea 16005, 16006; KEGG R05608; MetaNetX MNXR99955.
- 5 Dehydro 4 deoxy D glucarate → 2 Hydroxy 3 oxopropanoate + Pyruvate in the cytosol. 5 dehydro 4 deoxyglucarate aldolase (EC 4.1.2.20), no gene assigned. Rhea 27726, 27727; KEGG R02754; MetaNetX MNXR100219.
- (R)-Glycerate + NAD+ ⇌ 2 Hydroxy 3 oxopropanoate + H+ + NADH in the cytosol. 2 hydroxy 3 oxopropionate reductase  NAD (EC 1.1.1.60), encoded by k141_169_55. Rhea 18845, 18846; KEGG R01745; MetaNetX MNXR100682.
- D-Glucarate → 5 Dehydro 4 deoxy D glucarate + H2O in the cytosol. Glucarate dehydratase (EC 4.2.1.40), encoded by k141_189_78. Rhea 14573, 14574; KEGG R02752; MetaNetX MNXR100220.
- 2 Glyoxylate + H+ → 2 Hydroxy 3 oxopropanoate + CO2 in the cytosol. Glyoxalate carboligase (EC 4.1.1.47), encoded by k141_269_104. Rhea 10136, 10137; KEGG R00013; MetaNetX MNXR100303.
- 2-Inosose + ATP → ADP + Dihydroxyacetone phosphate + 2 H+ + Malonate semialdehyde in the cytosol. Inositol catabolic reactions  lumped, encoded by k141_169_69 and k141_37_8. MetaNetX MNXR100843.
- 2-Methylcitrate ⇌ Methylisocitrate in the cytosol. Methyl cis aconitase, encoded by k141_132_32. MetaNetX MNXR95385.
- Beta D glucose 6 phosphate ⇌ Beta D Glucose 1 phosphate in the cytosol. B phosphoglucomutase (EC 5.4.2.6), encoded by k141_12_73 or k141_144_43. Rhea 20113, 20114; KEGG R02728; MetaNetX MNXR102549.
- H2O + Salicin 6-phosphate → 2 Hydroxymethyl phenol + D-Glucose 6-phosphate in the cytosol. Salicin 6 phosphate glucohydrolase (EC 3.2.1.86), encoded by k141_163_9 or k141_210_120 or k141_71_60 or (k141_210_120 and k141_71_60). MetaNetX MNXR95104.
- H+ + L-tartrate → CO2 + (R)-Glycerate in the cytosol. Tartrate decarboxylase (EC 4.1.1.73), encoded by k141_210_184. Rhea 13317, 13318; KEGG R01751; MetaNetX MNXR104719.

Genes: k141_132_7, k141_40_27, k141_71_60, k141_169_58, k141_189_78, k141_269_104, k141_169_55, k141_169_69, k141_37_8, k141_132_32, k141_12_73, k141_144_43, k141_163_9, k141_210_120, k141_210_184